The Consensus Genome-Scale Metabolic Model of Yeast (sys-bio/temp-biomodels): Reactions with no subsystem (part 4 of 11)
Organism: Saccharomyces cerevisiae S288C
1562 reactions and 324 genes.

- oleoyl-CoA + 1-acyl-sn-glycerol 3-phosphate (18:1) -> CoA + phosphatidate (1-18:1, 2-18:1) in the endoplasmic reticulum membrane. 1-acyl-sn-glycerol-3-phosphate acyltransferase (1-18:1, 2-18:1), ER membrane (EC 2.3.1.23, 2.3.1.51), encoded by SLC1 or ALE1.
- H2O + phosphatidate (1-18:1, 2-18:1) -> 2 H+ + phosphate + diglyceride (1-18:1, 2-18:1) in the endoplasmic reticulum membrane. PA phosphatase (1-18:1, 2-18:1), ER membrane (EC 3.1.3.4), encoded by PAH1. NOTES: model.S(1281,1043) curated (PR #222)
- palmitoyl-CoA + diglyceride (1-18:1, 2-18:1) -> CoA + triglyceride (1-18:1, 2-18:1, 3-16:0) in the endoplasmic reticulum membrane. diacylglycerol acyltransferase (1-18:1, 2-18:1, 3-16:0), ER membrane (EC 2.3.1.20, 2.3.1.22, 2.3.1.26), encoded by ARE1 or ARE2 or DGA1.
- palmitoleoyl-CoA(4-) + diglyceride (1-18:1, 2-18:1) -> CoA + triglyceride (1-18:1, 2-18:1, 3-16:1) in the endoplasmic reticulum membrane. diacylglycerol acyltransferase (1-18:1, 2-18:1, 3-16:1), ER membrane (EC 2.3.1.20, 2.3.1.22, 2.3.1.26), encoded by ARE1 or ARE2 or DGA1.
- stearoyl-CoA + diglyceride (1-18:1, 2-18:1) -> CoA + triglyceride (1-18:1, 2-18:1, 3-18:0) in the endoplasmic reticulum membrane. diacylglycerol acyltransferase (1-18:1, 2-18:1, 3-18:0), ER membrane (EC 2.3.1.20, 2.3.1.22, 2.3.1.26), encoded by ARE1 or ARE2 or DGA1.
- oleoyl-CoA + diglyceride (1-18:1, 2-18:1) -> CoA + triglyceride (1-18:1, 2-18:1, 3-18:1) in the endoplasmic reticulum membrane. diacylglycerol acyltransferase (1-18:1, 2-18:1, 3-18:1), ER membrane (EC 2.3.1.20, 2.3.1.22, 2.3.1.26), encoded by ARE1 or ARE2 or DGA1.
- H+ + diglyceride (1-18:1, 2-18:1) + CTP -> phosphatidate (1-18:1, 2-18:1) + CDP in the endoplasmic reticulum membrane. DAG kinase (1-18:1, 2-18:1), ER membrane (EC 2.7.1.174), encoded by DGK1. NOTES: model.S(1281,1211) curated (PR #222)
- H+ + phosphatidate (1-18:1, 2-18:1) + CTP <-> diphosphate + CDP-diacylglycerol (1-18:1, 2-18:1) in the endoplasmic reticulum membrane. CDP-diacylglycerol synthase (1-18:1, 2-18:1), ER membrane (EC 2.7.7.41), encoded by CDS1.
- CDP-diacylglycerol (1-18:1, 2-18:1) + L-serine -> 2 H+ + CMP + phosphatidyl-L-serine (1-18:1, 2-18:1) in the endoplasmic reticulum membrane. PS synthase (1-18:1, 2-18:1), ER membrane (EC 2.7.8.8), encoded by CHO1. NOTES: model.S(1281,1145) curated (PR #222)
- CDP-diacylglycerol (1-18:1, 2-18:1) + myo-inositol -> 2 H+ + CMP + 1-phosphatidyl-1D-myo-inositol (1-18:1, 2-18:1) in the endoplasmic reticulum membrane. PI synthase (1-18:1, 2-18:1), ER membrane (EC 2.7.8.11), encoded by PIS1. NOTES: model.S(1281,1153) curated (PR #222)
- diglyceride (1-18:1, 2-18:1) + CDP-ethanolamine -> H+ + CMP + phosphatidylethanolamine (1-18:1, 2-18:1) in the endoplasmic reticulum membrane. ethanolaminephosphotransferase (1-18:1, 2-18:1), ER membrane (EC 2.7.8.1, 2.7.8.2), encoded by EPT1.
- S-adenosyl-L-methionine + phosphatidylethanolamine (1-18:1, 2-18:1) -> H+ + S-adenosyl-L-homocysteine + phosphatidyl-N-methylethanolamine (1-18:1, 2-18:1) in the endoplasmic reticulum membrane. PE methyltransferase (1-18:1, 2-18:1), ER membrane (EC 2.1.1.17, 2.1.1.71), encoded by CHO2 or OPI3.
- S-adenosyl-L-methionine + phosphatidyl-N-methylethanolamine (1-18:1, 2-18:1) -> H+ + S-adenosyl-L-homocysteine + phosphatidyl-N,N-dimethylethanolamine (1-18:1, 2-18:1) in the endoplasmic reticulum membrane. phosphatidyl-N-methylethanolamine methyltransferase (1-18:1, 2-18:1), ER membrane (EC 2.1.1.17, 2.1.1.71), encoded by OPI3.
- S-adenosyl-L-methionine + phosphatidyl-N,N-dimethylethanolamine (1-18:1, 2-18:1) -> H+ + S-adenosyl-L-homocysteine + phosphatidylcholine (1-18:1, 2-18:1) in the endoplasmic reticulum membrane. phosphatidyl-N,N-dimethylethanolamine methyltransferase (1-18:1, 2-18:1), ER membrane (EC 2.1.1.17, 2.1.1.71), encoded by OPI3.
- H2O + phosphatidylcholine (1-18:1, 2-18:1) -> H+ + oleate + 1-acylglycerophosphocholine (18:1) in the endoplasmic reticulum membrane. PC phospholipase B (1-18:1, 2-18:1), ER membrane (EC 3.1.1.5), encoded by NTE1.
- diglyceride (1-18:1, 2-18:1) + CDP-choline -> H+ + CMP + phosphatidylcholine (1-18:1, 2-18:1) in the endoplasmic reticulum membrane. cholinephosphotransferase (1-18:1, 2-18:1), ER membrane (EC 2.7.8.1, 2.7.8.2), encoded by EPT1 or CPT1.
- 2 H+ + oleoyl-CoA + dihydroxyacetone phosphate -> CoA + acylglycerone phosphate (18:1) in the endoplasmic reticulum membrane. dihydroxyacetone phosphate acyltransferase (18:1), ER membrane (EC 2.3.1.15, 2.3.1.42), encoded by GPT2. NOTES: model.S(1281,1007) curated (PR #222)
- H+ + NADPH + acylglycerone phosphate (18:1) -> NADP(+) + 1-acyl-sn-glycerol 3-phosphate (18:1) in the endoplasmic reticulum membrane. acyl dhap reductase (18:1), ER membrane (EC 1.1.1.101), encoded by AYR1.
- oleoyl-CoA + 1-acyl-sn-glycerol 3-phosphate (16:0) -> CoA + phosphatidate (1-16:0, 2-18:1) in the endoplasmic reticulum membrane. 1-acyl-sn-glycerol-3-phosphate acyltransferase (1-16:0, 2-18:1), ER membrane (EC 2.3.1.23, 2.3.1.51), encoded by SLC1 or ALE1.
- H2O + phosphatidate (1-16:0, 2-18:1) -> 2 H+ + phosphate + diglyceride (1-16:0, 2-18:1) in the endoplasmic reticulum membrane. PA phosphatase (1-16:0, 2-18:1), ER membrane (EC 3.1.3.4), encoded by PAH1. NOTES: model.S(1281,1037) curated (PR #222)
- palmitoyl-CoA + diglyceride (1-16:0, 2-18:1) -> CoA + triglyceride (1-16:0, 2-18:1, 3-16:0) in the endoplasmic reticulum membrane. diacylglycerol acyltransferase (1-16:0, 2-18:1, 3-16:0), ER membrane (EC 2.3.1.20, 2.3.1.22, 2.3.1.26), encoded by ARE1 or ARE2 or DGA1.
- palmitoleoyl-CoA(4-) + diglyceride (1-16:0, 2-18:1) -> CoA + triglyceride (1-16:0, 2-18:1, 3-16:1) in the endoplasmic reticulum membrane. diacylglycerol acyltransferase (1-16:0, 2-18:1, 3-16:1), ER membrane (EC 2.3.1.20, 2.3.1.22, 2.3.1.26), encoded by ARE1 or ARE2 or DGA1.
- stearoyl-CoA + diglyceride (1-16:0, 2-18:1) -> CoA + triglyceride (1-16:0, 2-18:1, 3-18:0) in the endoplasmic reticulum membrane. diacylglycerol acyltransferase (1-16:0, 2-18:1, 3-18:0), ER membrane (EC 2.3.1.20, 2.3.1.22, 2.3.1.26), encoded by ARE1 or ARE2 or DGA1.
- oleoyl-CoA + diglyceride (1-16:0, 2-18:1) -> CoA + triglyceride (1-16:0, 2-18:1, 3-18:1) in the endoplasmic reticulum membrane. diacylglycerol acyltransferase (1-16:0, 2-18:1, 3-18:1), ER membrane (EC 2.3.1.20, 2.3.1.22, 2.3.1.26), encoded by ARE1 or ARE2 or DGA1.
- H+ + diglyceride (1-16:0, 2-18:1) + CTP -> phosphatidate (1-16:0, 2-18:1) + CDP in the endoplasmic reticulum membrane. DAG kinase (1-16:0, 2-18:1), ER membrane (EC 2.7.1.174), encoded by DGK1. NOTES: model.S(1281,1208) curated (PR #222)
- H+ + phosphatidate (1-16:0, 2-18:1) + CTP <-> diphosphate + CDP-diacylglycerol (1-16:0, 2-18:1) in the endoplasmic reticulum membrane. CDP-diacylglycerol synthase (1-16:0, 2-18:1), ER membrane (EC 2.7.7.41), encoded by CDS1.
- CDP-diacylglycerol (1-16:0, 2-18:1) + L-serine -> 2 H+ + CMP + phosphatidyl-L-serine (1-16:0, 2-18:1) in the endoplasmic reticulum membrane. PS synthase (1-16:0, 2-18:1), ER membrane (EC 2.7.8.8), encoded by CHO1. NOTES: model.S(1281,1142) curated (PR #222)
- CDP-diacylglycerol (1-16:0, 2-18:1) + myo-inositol -> 2 H+ + CMP + 1-phosphatidyl-1D-myo-inositol (1-16:0, 2-18:1) in the endoplasmic reticulum membrane. PI synthase (1-16:0, 2-18:1), ER membrane (EC 2.7.8.11), encoded by PIS1. NOTES: model.S(1281,1150) curated (PR #222)
- diglyceride (1-16:0, 2-18:1) + CDP-ethanolamine -> H+ + CMP + phosphatidylethanolamine (1-16:0, 2-18:1) in the endoplasmic reticulum membrane. ethanolaminephosphotransferase (1-16:0, 2-18:1), ER membrane (EC 2.7.8.1, 2.7.8.2), encoded by EPT1.
- S-adenosyl-L-methionine + phosphatidylethanolamine (1-16:0, 2-18:1) -> H+ + S-adenosyl-L-homocysteine + phosphatidyl-N-methylethanolamine (1-16:0, 2-18:1) in the endoplasmic reticulum membrane. PE methyltransferase (1-16:0, 2-18:1), ER membrane (EC 2.1.1.17, 2.1.1.71), encoded by CHO2 or OPI3.
- S-adenosyl-L-methionine + phosphatidyl-N-methylethanolamine (1-16:0, 2-18:1) -> H+ + S-adenosyl-L-homocysteine + phosphatidyl-N,N-dimethylethanolamine (1-16:0, 2-18:1) in the endoplasmic reticulum membrane. phosphatidyl-N-methylethanolamine methyltransferase (1-16:0, 2-18:1), ER membrane (EC 2.1.1.17, 2.1.1.71), encoded by OPI3.
- S-adenosyl-L-methionine + phosphatidyl-N,N-dimethylethanolamine (1-16:0, 2-18:1) -> H+ + S-adenosyl-L-homocysteine + phosphatidylcholine (1-16:0, 2-18:1) in the endoplasmic reticulum membrane. phosphatidyl-N,N-dimethylethanolamine methyltransferase (1-16:0, 2-18:1), ER membrane (EC 2.1.1.17, 2.1.1.71), encoded by OPI3.
- H2O + phosphatidylcholine (1-16:0, 2-18:1) -> H+ + oleate + 1-acylglycerophosphocholine (16:0) in the endoplasmic reticulum membrane. PC phospholipase B (1-16:0, 2-18:1), ER membrane (EC 3.1.1.5), encoded by NTE1.
- H2O + 1-acylglycerophosphocholine (16:0) -> H+ + palmitate + sn-glycero-3-phosphocholine in the endoplasmic reticulum membrane. LPC phospholipase B (16:0), ER membrane (EC 3.1.1.5), encoded by NTE1.
- diglyceride (1-16:0, 2-18:1) + CDP-choline -> H+ + CMP + phosphatidylcholine (1-16:0, 2-18:1) in the endoplasmic reticulum membrane. cholinephosphotransferase (1-16:0, 2-18:1), ER membrane (EC 2.7.8.1, 2.7.8.2), encoded by EPT1 or CPT1.
- oleoyl-CoA + 1-acyl-sn-glycerol 3-phosphate (16:1) -> CoA + phosphatidate (1-16:1, 2-18:1) in the endoplasmic reticulum membrane. 1-acyl-sn-glycerol-3-phosphate acyltransferase (1-16:1, 2-18:1), ER membrane (EC 2.3.1.23, 2.3.1.51), encoded by SLC1 or ALE1.
- H2O + phosphatidate (1-16:1, 2-18:1) -> 2 H+ + phosphate + diglyceride (1-16:1, 2-18:1) in the endoplasmic reticulum membrane. PA phosphatase (1-16:1, 2-18:1), ER membrane (EC 3.1.3.4), encoded by PAH1. NOTES: model.S(1281,1039) curated (PR #222)
- palmitoyl-CoA + diglyceride (1-16:1, 2-18:1) -> CoA + triglyceride (1-16:1, 2-18:1, 3-16:0) in the endoplasmic reticulum membrane. diacylglycerol acyltransferase (1-16:1, 2-18:1, 3-16:0), ER membrane (EC 2.3.1.20, 2.3.1.22, 2.3.1.26), encoded by ARE1 or ARE2 or DGA1.
- palmitoleoyl-CoA(4-) + diglyceride (1-16:1, 2-18:1) -> CoA + triglyceride (1-16:1, 2-18:1, 3-16:1) in the endoplasmic reticulum membrane. diacylglycerol acyltransferase (1-16:1, 2-18:1, 3-16:1), ER membrane (EC 2.3.1.20, 2.3.1.22, 2.3.1.26), encoded by ARE1 or ARE2 or DGA1.
- stearoyl-CoA + diglyceride (1-16:1, 2-18:1) -> CoA + triglyceride (1-16:1, 2-18:1, 3-18:0) in the endoplasmic reticulum membrane. diacylglycerol acyltransferase (1-16:1, 2-18:1, 3-18:0), ER membrane (EC 2.3.1.20, 2.3.1.22, 2.3.1.26), encoded by ARE1 or ARE2 or DGA1.
- oleoyl-CoA + diglyceride (1-16:1, 2-18:1) -> CoA + triglyceride (1-16:1, 2-18:1, 3-18:1) in the endoplasmic reticulum membrane. diacylglycerol acyltransferase (1-16:1, 2-18:1, 3-18:1), ER membrane (EC 2.3.1.20, 2.3.1.22, 2.3.1.26), encoded by ARE1 or ARE2 or DGA1.
- H+ + diglyceride (1-16:1, 2-18:1) + CTP -> phosphatidate (1-16:1, 2-18:1) + CDP in the endoplasmic reticulum membrane. DAG kinase (1-16:1, 2-18:1), ER membrane (EC 2.7.1.174), encoded by DGK1. NOTES: model.S(1281,1209) curated (PR #222)
- H+ + phosphatidate (1-16:1, 2-18:1) + CTP <-> diphosphate + CDP-diacylglycerol (1-16:1, 2-18:1) in the endoplasmic reticulum membrane. CDP-diacylglycerol synthase (1-16:1, 2-18:1), ER membrane (EC 2.7.7.41), encoded by CDS1.
- CDP-diacylglycerol (1-16:1, 2-18:1) + L-serine -> 2 H+ + CMP + phosphatidyl-L-serine (1-16:1, 2-18:1) in the endoplasmic reticulum membrane. PS synthase (1-16:1, 2-18:1), ER membrane (EC 2.7.8.8), encoded by CHO1. NOTES: model.S(1281,1143) curated (PR #222)
- CDP-diacylglycerol (1-16:1, 2-18:1) + myo-inositol -> 2 H+ + CMP + 1-phosphatidyl-1D-myo-inositol (1-16:1, 2-18:1) in the endoplasmic reticulum membrane. PI synthase (1-16:1, 2-18:1), ER membrane (EC 2.7.8.11), encoded by PIS1. NOTES: model.S(1281,1151) curated (PR #222)
- diglyceride (1-16:1, 2-18:1) + CDP-ethanolamine -> H+ + CMP + phosphatidylethanolamine (1-16:1, 2-18:1) in the endoplasmic reticulum membrane. ethanolaminephosphotransferase (1-16:1, 2-18:1), ER membrane (EC 2.7.8.1, 2.7.8.2), encoded by EPT1.
- S-adenosyl-L-methionine + phosphatidylethanolamine (1-16:1, 2-18:1) -> H+ + S-adenosyl-L-homocysteine + phosphatidyl-N-methylethanolamine (1-16:1, 2-18:1) in the endoplasmic reticulum membrane. PE methyltransferase (1-16:1, 2-18:1), ER membrane (EC 2.1.1.17, 2.1.1.71), encoded by CHO2 or OPI3.
- S-adenosyl-L-methionine + phosphatidyl-N-methylethanolamine (1-16:1, 2-18:1) -> H+ + S-adenosyl-L-homocysteine + phosphatidyl-N,N-dimethylethanolamine (1-16:1, 2-18:1) in the endoplasmic reticulum membrane. phosphatidyl-N-methylethanolamine methyltransferase (1-16:1, 2-18:1), ER membrane (EC 2.1.1.17, 2.1.1.71), encoded by OPI3.
- S-adenosyl-L-methionine + phosphatidyl-N,N-dimethylethanolamine (1-16:1, 2-18:1) -> H+ + S-adenosyl-L-homocysteine + phosphatidylcholine (1-16:1, 2-18:1) in the endoplasmic reticulum membrane. phosphatidyl-N,N-dimethylethanolamine methyltransferase (1-16:1, 2-18:1), ER membrane (EC 2.1.1.17, 2.1.1.71), encoded by OPI3.
- H2O + phosphatidylcholine (1-16:1, 2-18:1) -> H+ + oleate + 1-acylglycerophosphocholine (16:1) in the endoplasmic reticulum membrane. PC phospholipase B (1-16:1, 2-18:1), ER membrane (EC 3.1.1.5), encoded by NTE1.
- H2O + 1-acylglycerophosphocholine (16:1) -> H+ + palmitoleate + sn-glycero-3-phosphocholine in the endoplasmic reticulum membrane. LPC phospholipase B (16:1), ER membrane (EC 3.1.1.5), encoded by NTE1.
- diglyceride (1-16:1, 2-18:1) + CDP-choline -> H+ + CMP + phosphatidylcholine (1-16:1, 2-18:1) in the endoplasmic reticulum membrane. cholinephosphotransferase (1-16:1, 2-18:1), ER membrane (EC 2.7.8.1, 2.7.8.2), encoded by EPT1 or CPT1.
- oleoyl-CoA + 1-acyl-sn-glycerol 3-phosphate (18:0) -> CoA + phosphatidate (1-18:0, 2-18:1) in the endoplasmic reticulum membrane. 1-acyl-sn-glycerol-3-phosphate acyltransferase (1-18:0, 2-18:1), ER membrane (EC 2.3.1.23, 2.3.1.51), encoded by SLC1 or ALE1.
- H2O + phosphatidate (1-18:0, 2-18:1) -> 2 H+ + phosphate + diglyceride (1-18:0, 2-18:1) in the endoplasmic reticulum membrane. PA phosphatase (1-18:0, 2-18:1), ER membrane (EC 3.1.3.4), encoded by PAH1. NOTES: model.S(1281,1041) curated (PR #222)
- palmitoyl-CoA + diglyceride (1-18:0, 2-18:1) -> CoA + triglyceride (1-18:0, 2-18:1, 3-16:0) in the endoplasmic reticulum membrane. diacylglycerol acyltransferase (1-18:0, 2-18:1, 3-16:0), ER membrane (EC 2.3.1.20, 2.3.1.22, 2.3.1.26), encoded by ARE1 or ARE2 or DGA1.
- palmitoleoyl-CoA(4-) + diglyceride (1-18:0, 2-18:1) -> CoA + triglyceride (1-18:0, 2-18:1, 3-16:1) in the endoplasmic reticulum membrane. diacylglycerol acyltransferase (1-18:0, 2-18:1, 3-16:1), ER membrane (EC 2.3.1.20, 2.3.1.22, 2.3.1.26), encoded by ARE1 or ARE2 or DGA1.
- stearoyl-CoA + diglyceride (1-18:0, 2-18:1) -> CoA + triglyceride (1-18:0, 2-18:1, 3-18:0) in the endoplasmic reticulum membrane. diacylglycerol acyltransferase (1-18:0, 2-18:1, 3-18:0), ER membrane (EC 2.3.1.20, 2.3.1.22, 2.3.1.26), encoded by ARE1 or ARE2 or DGA1.
- oleoyl-CoA + diglyceride (1-18:0, 2-18:1) -> CoA + triglyceride (1-18:0, 2-18:1, 3-18:1) in the endoplasmic reticulum membrane. diacylglycerol acyltransferase (1-18:0, 2-18:1, 3-18:1), ER membrane (EC 2.3.1.20, 2.3.1.22, 2.3.1.26), encoded by ARE1 or ARE2 or DGA1.
- H+ + diglyceride (1-18:0, 2-18:1) + CTP -> phosphatidate (1-18:0, 2-18:1) + CDP in the endoplasmic reticulum membrane. DAG kinase (1-18:0, 2-18:1), ER membrane (EC 2.7.1.174), encoded by DGK1. NOTES: model.S(1281,1210) curated (PR #222)
- H+ + phosphatidate (1-18:0, 2-18:1) + CTP <-> diphosphate + CDP-diacylglycerol (1-18:0, 2-18:1) in the endoplasmic reticulum membrane. CDP-diacylglycerol synthase (1-18:0, 2-18:1), ER membrane (EC 2.7.7.41), encoded by CDS1.
- CDP-diacylglycerol (1-18:0, 2-18:1) + L-serine -> 2 H+ + CMP + phosphatidyl-L-serine (1-18:0, 2-18:1) in the endoplasmic reticulum membrane. PS synthase (1-18:0, 2-18:1), ER membrane (EC 2.7.8.8), encoded by CHO1. NOTES: model.S(1281,1144) curated (PR #222)
- CDP-diacylglycerol (1-18:0, 2-18:1) + myo-inositol -> 2 H+ + CMP + 1-phosphatidyl-1D-myo-inositol (1-18:0, 2-18:1) in the endoplasmic reticulum membrane. PI synthase (1-18:0, 2-18:1), ER membrane (EC 2.7.8.11), encoded by PIS1. NOTES: model.S(1281,1152) curated (PR #222)
- stearoyl-CoA + sn-2-acyl-1-lysophosphatidylinositol (18:1) <-> CoA + 1-phosphatidyl-1D-myo-inositol (1-18:0, 2-18:1) in the endoplasmic reticulum membrane. lysoPI acyltransferase (1-18:0, 2-18:1), ER membrane (EC 2.3.-.-), encoded by CST26.
- diglyceride (1-18:0, 2-18:1) + CDP-ethanolamine -> H+ + CMP + phosphatidylethanolamine (1-18:0, 2-18:1) in the endoplasmic reticulum membrane. ethanolaminephosphotransferase (1-18:0, 2-18:1), ER membrane (EC 2.7.8.1, 2.7.8.2), encoded by EPT1.
- S-adenosyl-L-methionine + phosphatidylethanolamine (1-18:0, 2-18:1) -> H+ + S-adenosyl-L-homocysteine + phosphatidyl-N-methylethanolamine (1-18:0, 2-18:1) in the endoplasmic reticulum membrane. PE methyltransferase (1-18:0, 2-18:1), ER membrane (EC 2.1.1.17, 2.1.1.71), encoded by CHO2 or OPI3.
- S-adenosyl-L-methionine + phosphatidyl-N-methylethanolamine (1-18:0, 2-18:1) -> H+ + S-adenosyl-L-homocysteine + phosphatidyl-N,N-dimethylethanolamine (1-18:0, 2-18:1) in the endoplasmic reticulum membrane. phosphatidyl-N-methylethanolamine methyltransferase (1-18:0, 2-18:1), ER membrane (EC 2.1.1.17, 2.1.1.71), encoded by OPI3.
- S-adenosyl-L-methionine + phosphatidyl-N,N-dimethylethanolamine (1-18:0, 2-18:1) -> H+ + S-adenosyl-L-homocysteine + phosphatidylcholine (1-18:0, 2-18:1) in the endoplasmic reticulum membrane. phosphatidyl-N,N-dimethylethanolamine methyltransferase (1-18:0, 2-18:1), ER membrane (EC 2.1.1.17, 2.1.1.71), encoded by OPI3.
- H2O + phosphatidylcholine (1-18:0, 2-18:1) -> H+ + oleate + 1-acylglycerophosphocholine (18:0) in the endoplasmic reticulum membrane. PC phospholipase B (1-18:0, 2-18:1), ER membrane (EC 3.1.1.5), encoded by NTE1.
- diglyceride (1-18:0, 2-18:1) + CDP-choline -> H+ + CMP + phosphatidylcholine (1-18:0, 2-18:1) in the endoplasmic reticulum membrane. cholinephosphotransferase (1-18:0, 2-18:1), ER membrane (EC 2.7.8.1, 2.7.8.2), encoded by EPT1 or CPT1.
- oleoyl-CoA + diglyceride (1-16:0, 2-16:1) -> CoA + triglyceride (1-16:0, 2-16:1, 3-18:1) in the endoplasmic reticulum membrane. diacylglycerol acyltransferase (1-16:0, 2-16:1, 3-18:1), ER membrane (EC 2.3.1.20, 2.3.1.22, 2.3.1.26), encoded by ARE1 or ARE2 or DGA1.
- oleoyl-CoA + diglyceride (1-16:1, 2-16:1) -> CoA + triglyceride (1-16:1, 2-16:1, 3-18:1) in the endoplasmic reticulum membrane. diacylglycerol acyltransferase (1-16:1, 2-16:1, 3-18:1), ER membrane (EC 2.3.1.20, 2.3.1.22, 2.3.1.26), encoded by ARE1 or ARE2 or DGA1.
- oleoyl-CoA + diglyceride (1-18:0, 2-16:1) -> CoA + triglyceride (1-18:0, 2-16:1, 3-18:1) in the endoplasmic reticulum membrane. diacylglycerol acyltransferase (1-18:0, 2-16:1, 3-18:1), ER membrane (EC 2.3.1.20, 2.3.1.22, 2.3.1.26), encoded by ARE1 or ARE2 or DGA1.
- 2 H+ + stearoyl-CoA + glycerol 3-phosphate -> CoA + 1-acyl-sn-glycerol 3-phosphate (18:0) in the endoplasmic reticulum membrane. glycerol-3-phosphate acyltransferase (18:0), ER membrane (EC 2.3.1.15, 2.3.1.42), encoded by GPT2. NOTES: model.S(1281,1002) curated (PR #222)
- palmitoleoyl-CoA(4-) + 1-acyl-sn-glycerol 3-phosphate (18:0) -> CoA + phosphatidate (1-18:0, 2-16:1) in the endoplasmic reticulum membrane. 1-acyl-sn-glycerol-3-phosphate acyltransferase (1-18:0, 2-16:1), ER membrane (EC 2.3.1.23, 2.3.1.51), encoded by ALE1.
- H2O + phosphatidate (1-18:0, 2-16:1) -> 2 H+ + phosphate + diglyceride (1-18:0, 2-16:1) in the endoplasmic reticulum membrane. PA phosphatase (1-18:0, 2-16:1), ER membrane (EC 3.1.3.4), encoded by PAH1. NOTES: model.S(1281,1040) curated (PR #222)
- palmitoyl-CoA + diglyceride (1-18:0, 2-16:1) -> CoA + triglyceride (1-18:0, 2-16:1, 3-16:0) in the endoplasmic reticulum membrane. diacylglycerol acyltransferase (1-18:0, 2-16:1, 3-16:0), ER membrane (EC 2.3.1.20, 2.3.1.22, 2.3.1.26), encoded by ARE1 or ARE2 or DGA1.
- palmitoleoyl-CoA(4-) + diglyceride (1-18:0, 2-16:1) -> CoA + triglyceride (1-18:0, 2-16:1, 3-16:1) in the endoplasmic reticulum membrane. diacylglycerol acyltransferase (1-18:0, 2-16:1, 3-16:1), ER membrane (EC 2.3.1.20, 2.3.1.22, 2.3.1.26), encoded by ARE1 or ARE2 or DGA1.
- stearoyl-CoA + diglyceride (1-18:0, 2-16:1) -> CoA + triglyceride (1-18:0, 2-16:1, 3-18:0) in the endoplasmic reticulum membrane. diacylglycerol acyltransferase (1-18:0, 2-16:1, 3-18:0), ER membrane (EC 2.3.1.20, 2.3.1.22, 2.3.1.26), encoded by ARE1 or ARE2 or DGA1.
- H+ + diglyceride (1-18:0, 2-16:1) + CTP -> phosphatidate (1-18:0, 2-16:1) + CDP in the endoplasmic reticulum membrane. DAG kinase (1-18:0, 2-16:1), ER membrane (EC 2.7.1.174), encoded by DGK1. NOTES: model.S(1281,1206) curated (PR #222)
- H+ + phosphatidate (1-18:0, 2-16:1) + CTP <-> diphosphate + CDP-diacylglycerol (1-18:0, 2-16:1) in the endoplasmic reticulum membrane. CDP-diacylglycerol synthase (1-18:0, 2-16:1), ER membrane (EC 2.7.7.41), encoded by CDS1.
- CDP-diacylglycerol (1-18:0, 2-16:1) + L-serine -> 2 H+ + CMP + phosphatidyl-L-serine (1-18:0, 2-16:1) in the endoplasmic reticulum membrane. PS synthase (1-18:0, 2-16:1), ER membrane (EC 2.7.8.8), encoded by CHO1. NOTES: model.S(1281,1140) curated (PR #222)
- CDP-diacylglycerol (1-18:0, 2-16:1) + myo-inositol -> 2 H+ + CMP + 1-phosphatidyl-1D-myo-inositol (1-18:0, 2-16:1) in the endoplasmic reticulum membrane. PI synthase (1-18:0, 2-16:1), ER membrane (EC 2.7.8.11), encoded by PIS1. NOTES: model.S(1281,1148) curated (PR #222)
- stearoyl-CoA + sn-2-acyl-1-lysophosphatidylinositol (16:1) <-> CoA + 1-phosphatidyl-1D-myo-inositol (1-18:0, 2-16:1) in the endoplasmic reticulum membrane. lysoPI acyltransferase (1-18:0, 2-16:1), ER membrane (EC 2.3.-.-), encoded by CST26.
- diglyceride (1-18:0, 2-16:1) + CDP-ethanolamine -> H+ + CMP + phosphatidylethanolamine (1-18:0, 2-16:1) in the endoplasmic reticulum membrane. ethanolaminephosphotransferase (1-18:0, 2-16:1), ER membrane (EC 2.7.8.1, 2.7.8.2), encoded by EPT1.
- S-adenosyl-L-methionine + phosphatidylethanolamine (1-18:0, 2-16:1) -> H+ + S-adenosyl-L-homocysteine + phosphatidyl-N-methylethanolamine (1-18:0, 2-16:1) in the endoplasmic reticulum membrane. PE methyltransferase (1-18:0, 2-16:1), ER membrane (EC 2.1.1.17, 2.1.1.71), encoded by CHO2 or OPI3.
- S-adenosyl-L-methionine + phosphatidyl-N-methylethanolamine (1-18:0, 2-16:1) -> H+ + S-adenosyl-L-homocysteine + phosphatidyl-N,N-dimethylethanolamine (1-18:0, 2-16:1) in the endoplasmic reticulum membrane. phosphatidyl-N-methylethanolamine methyltransferase (1-18:0, 2-16:1), ER membrane (EC 2.1.1.17, 2.1.1.71), encoded by OPI3.
- S-adenosyl-L-methionine + phosphatidyl-N,N-dimethylethanolamine (1-18:0, 2-16:1) -> H+ + S-adenosyl-L-homocysteine + phosphatidylcholine (1-18:0, 2-16:1) in the endoplasmic reticulum membrane. phosphatidyl-N,N-dimethylethanolamine methyltransferase (1-18:0, 2-16:1), ER membrane (EC 2.1.1.17, 2.1.1.71), encoded by OPI3.
- H2O + phosphatidylcholine (1-18:0, 2-16:1) -> H+ + palmitoleate + 1-acylglycerophosphocholine (18:0) in the endoplasmic reticulum membrane. PC phospholipase B (1-18:0, 2-16:1), ER membrane (EC 3.1.1.5), encoded by NTE1.
- diglyceride (1-18:0, 2-16:1) + CDP-choline -> H+ + CMP + phosphatidylcholine (1-18:0, 2-16:1) in the endoplasmic reticulum membrane. cholinephosphotransferase (1-18:0, 2-16:1), ER membrane (EC 2.7.8.1, 2.7.8.2), encoded by EPT1 or CPT1.
- 2 H+ + stearoyl-CoA + dihydroxyacetone phosphate -> CoA + acylglycerone phosphate (18:0) in the endoplasmic reticulum membrane. dihydroxyacetone phosphate acyltransferase (18:0), ER membrane (EC 2.3.1.15, 2.3.1.42), encoded by GPT2. NOTES: model.S(1281,1006) curated (PR #222)
- H+ + NADPH + acylglycerone phosphate (18:0) -> NADP(+) + 1-acyl-sn-glycerol 3-phosphate (18:0) in the endoplasmic reticulum membrane. acyl dhap reductase (18:0), ER membrane (EC 1.1.1.101), encoded by AYR1.
- stearoyl-CoA + diglyceride (1-16:0, 2-16:1) -> CoA + triglyceride (1-16:0, 2-16:1, 3-18:0) in the endoplasmic reticulum membrane. diacylglycerol acyltransferase (1-16:0, 2-16:1, 3-18:0), ER membrane (EC 2.3.1.20, 2.3.1.22, 2.3.1.26), encoded by ARE1 or ARE2 or DGA1.
- stearoyl-CoA + diglyceride (1-16:1, 2-16:1) -> CoA + triglyceride (1-16:1, 2-16:1, 3-18:0) in the endoplasmic reticulum membrane. diacylglycerol acyltransferase (1-16:1, 2-16:1, 3-18:0), ER membrane (EC 2.3.1.20, 2.3.1.22, 2.3.1.26), encoded by ARE1 or ARE2 or DGA1.
- H+ + diglyceride (1-16:1, 2-16:1) + CTP -> phosphatidate (1-16:1, 2-16:1) + CDP in the endoplasmic reticulum membrane. DAG kinase (1-16:1, 2-16:1), ER membrane (EC 2.7.1.174), encoded by DGK1. NOTES: model.S(1281,1205) curated (PR #222)
- H+ + phosphatidate (1-16:1, 2-16:1) + CTP <-> diphosphate + CDP-diacylglycerol (1-16:1, 2-16:1) in the endoplasmic reticulum membrane. CDP-diacylglycerol synthase (1-16:1, 2-16:1), ER membrane (EC 2.7.7.41), encoded by CDS1.
- CDP-diacylglycerol (1-16:1, 2-16:1) + L-serine -> 2 H+ + CMP + phosphatidyl-L-serine (1-16:1, 2-16:1) in the endoplasmic reticulum membrane. PS synthase (1-16:1, 2-16:1), ER membrane (EC 2.7.8.8), encoded by CHO1. NOTES: model.S(1281,1139) curated (PR #222)
- CDP-diacylglycerol (1-16:1, 2-16:1) + myo-inositol -> 2 H+ + CMP + 1-phosphatidyl-1D-myo-inositol (1-16:1, 2-16:1) in the endoplasmic reticulum membrane. PI synthase (1-16:1, 2-16:1), ER membrane (EC 2.7.8.11), encoded by PIS1. NOTES: model.S(1281,1147) curated (PR #222)
- diglyceride (1-16:1, 2-16:1) + CDP-ethanolamine -> H+ + CMP + phosphatidylethanolamine (1-16:1, 2-16:1) in the endoplasmic reticulum membrane. ethanolaminephosphotransferase (1-16:1, 2-16:1), ER membrane (EC 2.7.8.1, 2.7.8.2), encoded by EPT1.
- S-adenosyl-L-methionine + phosphatidylethanolamine (1-16:1, 2-16:1) -> H+ + S-adenosyl-L-homocysteine + phosphatidyl-N-methylethanolamine (1-16:1, 2-16:1) in the endoplasmic reticulum membrane. PE methyltransferase (1-16:1, 2-16:1), ER membrane (EC 2.1.1.17, 2.1.1.71), encoded by CHO2 or OPI3.
- S-adenosyl-L-methionine + phosphatidyl-N-methylethanolamine (1-16:1, 2-16:1) -> H+ + S-adenosyl-L-homocysteine + phosphatidyl-N,N-dimethylethanolamine (1-16:1, 2-16:1) in the endoplasmic reticulum membrane. phosphatidyl-N-methylethanolamine methyltransferase (1-16:1, 2-16:1), ER membrane (EC 2.1.1.17, 2.1.1.71), encoded by OPI3.
- S-adenosyl-L-methionine + phosphatidyl-N,N-dimethylethanolamine (1-16:1, 2-16:1) -> H+ + S-adenosyl-L-homocysteine + phosphatidylcholine (1-16:1, 2-16:1) in the endoplasmic reticulum membrane. phosphatidyl-N,N-dimethylethanolamine methyltransferase (1-16:1, 2-16:1), ER membrane (EC 2.1.1.17, 2.1.1.71), encoded by OPI3.
- H2O + phosphatidylcholine (1-16:1, 2-16:1) -> H+ + palmitoleate + 1-acylglycerophosphocholine (16:1) in the endoplasmic reticulum membrane. PC phospholipase B (1-16:1, 2-16:1), ER membrane (EC 3.1.1.5), encoded by NTE1.
- diglyceride (1-16:1, 2-16:1) + CDP-choline -> H+ + CMP + phosphatidylcholine (1-16:1, 2-16:1) in the endoplasmic reticulum membrane. cholinephosphotransferase (1-16:1, 2-16:1), ER membrane (EC 2.7.8.1, 2.7.8.2), encoded by EPT1 or CPT1.
- 2 H+ + palmitoleoyl-CoA(4-) + dihydroxyacetone phosphate -> CoA + acylglycerone phosphate (16:1) in the endoplasmic reticulum membrane. dihydroxyacetone phosphate acyltransferase (16:1), ER membrane (EC 2.3.1.15, 2.3.1.42), encoded by SCT1 or GPT2. NOTES: model.S(1281,1005) curated (PR #222)
- H+ + NADPH + acylglycerone phosphate (16:1) -> NADP(+) + 1-acyl-sn-glycerol 3-phosphate (16:1) in the endoplasmic reticulum membrane. acyl dhap reductase (16:1), ER membrane (EC 1.1.1.101), encoded by AYR1.
- palmitoleoyl-CoA(4-) + 1-acyl-sn-glycerol 3-phosphate (16:0) -> CoA + phosphatidate (1-16:0, 2-16:1) in the endoplasmic reticulum membrane. 1-acyl-sn-glycerol-3-phosphate acyltransferase (1-16:0, 2-16:1), ER membrane (EC 2.3.1.23, 2.3.1.51), encoded by ALE1.
- H2O + phosphatidate (1-16:0, 2-16:1) -> 2 H+ + phosphate + diglyceride (1-16:0, 2-16:1) in the endoplasmic reticulum membrane. PA phosphatase (1-16:0, 2-16:1), ER membrane (EC 3.1.3.4), encoded by PAH1. NOTES: model.S(1281,1036) curated (PR #222)
- palmitoyl-CoA + diglyceride (1-16:0, 2-16:1) -> CoA + triglyceride (1-16:0, 2-16:1, 3-16:0) in the endoplasmic reticulum membrane. diacylglycerol acyltransferase (1-16:0, 2-16:1, 3-16:0), ER membrane (EC 2.3.1.20, 2.3.1.22, 2.3.1.26), encoded by ARE1 or ARE2 or DGA1.
- palmitoleoyl-CoA(4-) + diglyceride (1-16:0, 2-16:1) -> CoA + triglyceride (1-16:0, 2-16:1, 3-16:1) in the endoplasmic reticulum membrane. diacylglycerol acyltransferase (1-16:0, 2-16:1, 3-16:1), ER membrane (EC 2.3.1.20, 2.3.1.22, 2.3.1.26), encoded by ARE1 or ARE2 or DGA1.
- H+ + diglyceride (1-16:0, 2-16:1) + CTP -> phosphatidate (1-16:0, 2-16:1) + CDP in the endoplasmic reticulum membrane. DAG kinase (1-16:0, 2-16:1), ER membrane (EC 2.7.1.174), encoded by DGK1. NOTES: model.S(1281,1204) curated (PR #222)
- H+ + phosphatidate (1-16:0, 2-16:1) + CTP <-> diphosphate + CDP-diacylglycerol (1-16:0, 2-16:1) in the endoplasmic reticulum membrane. CDP-diacylglycerol synthase (1-16:0, 2-16:1), ER membrane (EC 2.7.7.41), encoded by CDS1.
- CDP-diacylglycerol (1-16:0, 2-16:1) + L-serine -> 2 H+ + CMP + phosphatidyl-L-serine (1-16:0, 2-16:1) in the endoplasmic reticulum membrane. PS synthase (1-16:0, 2-16:1), ER membrane (EC 2.7.8.8), encoded by CHO1. NOTES: model.S(1281,1138) curated (PR #222)
- CDP-diacylglycerol (1-16:0, 2-16:1) + myo-inositol -> 2 H+ + CMP + 1-phosphatidyl-1D-myo-inositol (1-16:0, 2-16:1) in the endoplasmic reticulum membrane. PI synthase (1-16:0, 2-16:1), ER membrane (EC 2.7.8.11), encoded by PIS1. NOTES: model.S(1281,1146) curated (PR #222)
- diglyceride (1-16:0, 2-16:1) + CDP-ethanolamine -> H+ + CMP + phosphatidylethanolamine (1-16:0, 2-16:1) in the endoplasmic reticulum membrane. ethanolaminephosphotransferase (1-16:0, 2-16:1), ER membrane (EC 2.7.8.1, 2.7.8.2), encoded by EPT1.
- phosphatidylethanolamine (1-16:0, 2-16:1) + S-adenosyl-L-methionine -> H+ + S-adenosyl-L-homocysteine + phosphatidyl-N-methylethanolamine (1-16:0, 2-16:1) in the endoplasmic reticulum membrane. PE methyltransferase (1-16:0, 2-16:1), ER membrane (EC 2.1.1.17, 2.1.1.71), encoded by CHO2 or OPI3.
- S-adenosyl-L-methionine + phosphatidyl-N-methylethanolamine (1-16:0, 2-16:1) -> H+ + S-adenosyl-L-homocysteine + phosphatidyl-N,N-dimethylethanolamine (1-16:0, 2-16:1) in the endoplasmic reticulum membrane. phosphatidyl-N-methylethanolamine methyltransferase (1-16:0, 2-16:1), ER membrane (EC 2.1.1.17, 2.1.1.71), encoded by OPI3.
- S-adenosyl-L-methionine + phosphatidyl-N,N-dimethylethanolamine (1-16:0, 2-16:1) -> H+ + S-adenosyl-L-homocysteine + phosphatidylcholine (1-16:0, 2-16:1) in the endoplasmic reticulum membrane. phosphatidyl-N,N-dimethylethanolamine methyltransferase (1-16:0, 2-16:1), ER membrane (EC 2.1.1.17, 2.1.1.71), encoded by OPI3.
- H2O + phosphatidylcholine (1-16:0, 2-16:1) -> H+ + palmitoleate + 1-acylglycerophosphocholine (16:0) in the endoplasmic reticulum membrane. PC phospholipase B (1-16:0, 2-16:1), ER membrane (EC 3.1.1.5), encoded by NTE1.
- diglyceride (1-16:0, 2-16:1) + CDP-choline -> H+ + CMP + phosphatidylcholine (1-16:0, 2-16:1) in the endoplasmic reticulum membrane. cholinephosphotransferase (1-16:0, 2-16:1), ER membrane (EC 2.7.8.1, 2.7.8.2), encoded by EPT1 or CPT1.
- 2 H+ + palmitoyl-CoA + glycerol 3-phosphate -> CoA + 1-acyl-sn-glycerol 3-phosphate (16:0) in the endoplasmic reticulum membrane. glycerol-3-phosphate acyltransferase (16:0), ER membrane (EC 2.3.1.15, 2.3.1.42), encoded by SCT1 or GPT2. NOTES: model.S(1281,1000) curated (PR #222)
- 2 H+ + palmitoyl-CoA + dihydroxyacetone phosphate -> CoA + acylglycerone phosphate (16:0) in the endoplasmic reticulum membrane. dihydroxyacetone phosphate acyltransferase (16:0), ER membrane (EC 2.3.1.15, 2.3.1.42), encoded by SCT1 or GPT2. NOTES: model.S(1281,1004) curated (PR #222)
- H+ + NADPH + acylglycerone phosphate (16:0) -> NADP(+) + 1-acyl-sn-glycerol 3-phosphate (16:0) in the endoplasmic reticulum membrane. acyl dhap reductase (16:0), ER membrane (EC 1.1.1.101), encoded by AYR1.
- CoA + ATP + laurate <-> diphosphate + AMP + lauroyl-CoA in the lipid particle. fatty-acid--CoA ligase (dodecanoate), lipid particle (EC 6.2.1.3), encoded by FAA1.
- CoA + ATP + myristate <-> diphosphate + AMP + myristoyl-CoA in the lipid particle. fatty-acid--CoA ligase (tetradecanoate), lipid particle (EC 6.2.1.3), encoded by FAA4 or FAA1.
- ATP + CoA + oleate <-> AMP + diphosphate + oleoyl-CoA in the peroxisome. fatty-acid--CoA ligase (octadecenoate), peroxisome (EC 6.2.1.3), encoded by FAA2.
- oleoyl-CoA + oxygen -> hydrogen peroxide + trans-2,cis-9-octadecadienoyl-CoA in the peroxisome. acyl-CoA oxidase (oleoyl-CoA) (EC 1.3.3.6), encoded by POX1.
- 4 H+ + H2O + trans-2,cis-9-octadecadienoyl-CoA -> (R)-3-hydroxy-cis-octadec-9-enoyl-CoA in the peroxisome. 2-enoyl-CoA hydratase (3-hydroxy-cis-octadec-9-enoyl-CoA) (EC 1.1.1.n12, 4.2.1.119), encoded by FOX2. NOTES: model.S(608,957) curated (PR #222)
- NAD + (R)-3-hydroxy-cis-octadec-9-enoyl-CoA -> H+ + NADH + 3-oxo-cis-octadec-9-enoyl-CoA in the peroxisome. 3-hydroxyacyl-CoA dehydrogenase (3-oxo-cis-octadec-9-enoyl-CoA) (EC 1.1.1.n12, 4.2.1.119), encoded by FOX2.
- CoA + 3-oxo-cis-octadec-9-enoyl-CoA -> acetyl-CoA + cis-hexadec-7-enoyl-CoA in the peroxisome. acetyl-CoA C-acyltransferase (cis-hexadec-7-enoyl-CoA) (EC 2.3.1.16), encoded by POT1.
- oxygen + cis-hexadec-7-enoyl-CoA -> hydrogen peroxide + trans-2,cis-7-hexadecadienoyl-CoA in the peroxisome. acyl-CoA oxidase (cis-hexadec-7-enoyl-CoA) (EC 1.3.3.6), encoded by POX1.
- H2O + trans-2,cis-7-hexadecadienoyl-CoA -> (R)-3-hydroxy-cis-hexadec-7-enoyl-CoA in the peroxisome. 2-enoyl-CoA hydratase (3-hydroxy-cis-hexadec-7-enoyl-CoA) (EC 1.1.1.n12, 4.2.1.119), encoded by FOX2.
- NAD + (R)-3-hydroxy-cis-hexadec-7-enoyl-CoA -> H+ + NADH + 3-oxo-cis-hexadec-7-enoyl-CoA in the peroxisome. 3-hydroxyacyl-CoA dehydrogenase (3-oxo-cis-hexadec-7-enoyl-CoA) (EC 1.1.1.n12, 4.2.1.119), encoded by FOX2.
- CoA + 3-oxo-cis-hexadec-7-enoyl-CoA -> acetyl-CoA + cis-tetradec-5-enoyl-CoA in the peroxisome. acetyl-CoA C-acyltransferase (cis-tetradec-5-enoyl-CoA) (EC 2.3.1.16), encoded by POT1.
- oxygen + cis-tetradec-5-enoyl-CoA -> hydrogen peroxide + trans-2,cis-5-tetradecadienoyl-CoA in the peroxisome. acyl-CoA oxidase (cis-tetradec-5-enoyl-CoA) (EC 1.3.3.6), encoded by POX1.
- H2O + trans-2,cis-5-tetradecadienoyl-CoA -> (R)-3-hydroxy-cis-tetradec-5-enoyl-CoA in the peroxisome. 2-enoyl-CoA hydratase (3-hydroxy-cis-tetradec-5-enoyl-CoA) (EC 1.1.1.n12, 4.2.1.119), encoded by FOX2.
- NAD + (R)-3-hydroxy-cis-tetradec-5-enoyl-CoA -> H+ + NADH + 3-oxo-cis-tetradec-5-enoyl-CoA in the peroxisome. 3-hydroxyacyl-CoA dehydrogenase (3-oxo-cis-tetradec-5-enoyl-CoA) (EC 1.1.1.n12, 4.2.1.119), encoded by FOX2.
- CoA + 3-oxo-cis-tetradec-5-enoyl-CoA -> acetyl-CoA + cis-dodec-3-enoyl-CoA in the peroxisome. acetyl-CoA C-acyltransferase (cis-dodec-3-enoyl-CoA) (EC 2.3.1.16), encoded by POT1.
- cis-dodec-3-enoyl-CoA -> 4 H+ + trans-dodec-2-enoyl-CoA in the peroxisome. delta3,delta2-enoyl-CoA isomerase (cis-dodec-3-enoyl-CoA) (EC 5.3.3.8), encoded by ECI1. NOTES: model.S(608,992) curated (PR #222)
- trans-2,cis-5-tetradecadienoyl-CoA -> trans-3,cis-5-tetradecadienoyl-CoA in the peroxisome. delta3,delta2-enoyl-CoA isomerase (trans-2,cis-5-tetradecadienoyl-CoA) (EC 5.3.3.8), encoded by ECI1.
- trans-3,cis-5-tetradecadienoyl-CoA -> trans-2,trans-4-tetradecadienoyl-CoA in the peroxisome. delta(3,5)-delta(2,4)-dienoyl-CoA isomerase (trans-3,cis-5-tetradecadienoyl-CoA) (EC 5.3.3.-), encoded by DCI1.
- H+ + NADPH + trans-2,trans-4-tetradecadienoyl-CoA -> NADP(+) + trans-tetradec-3-enoyl-CoA in the peroxisome. 2,4-dienoyl-CoA reductase (trans-2,trans-4-tetradecadienoyl-CoA) (EC 1.3.1.34), encoded by SPS19.
- trans-tetradec-3-enoyl-CoA -> 4 H+ + trans-tetradec-2-enoyl-CoA in the peroxisome. delta3,delta2-enoyl-CoA isomerase (trans-tetradec-3-enoyl-CoA) (EC 5.3.3.8), encoded by ECI1. NOTES: model.S(608,994) curated (PR #222)
- ATP + CoA + arachidate <-> AMP + diphosphate + icosanoyl-CoA in the cell envelope. fatty-acid--CoA ligase (arachidate), cell envelope (EC 6.2.1.3), encoded by FAA3.